myb71 (jotech/gapseq): assimilatory sulfate reduction II
Organism: an organism or community that the file does not name
4 reactions and 4 genes.

reaction | equation | compartment | EC | gene rule | PMID
ATP:sulfate adenylyltransferase | ATP + Sulfate <-> PPi + APS | cytosol | 2.7.7.4 | MYb71_1_200 and MYb71_1_201 | -
AMP,sulfite:glutathione-disulfide oxidoreductase (adenosine-5'-phosphosulfate-forming) | 2 GSH + APS -> H+ + Oxidized glutathione + AMP + Sulfite | cytosol | 1.8.4.9 | MYb71_1_189 | -
sulphite reductase | 6 H+ + Sulfite + 6 Reducedferredoxin -> 3 H2O + H2S + 6 Oxidizedferredoxin | cytosol | 1.8.7.1 | MYb71_1_188 | -
ATP:selenate adenylyltransferase | ATP + Selenate -> PPi + H+ + Adenylylselenate | cytosol | 2.7.7.4 | MYb71_1_200 and MYb71_1_201 | -

Genes: MYb71_1_200, MYb71_1_201, MYb71_1_189, MYb71_1_188